# Microbial metabolism in diverse environments - Acinetobacter wuhouensis (part 2 of 2)
KEGG pathway awu01120
Organism: Acinetobacter wuhouensis (Prokaryotes > Bacteria > other Gammaproteobacteria > Acinetobacter)
Genes are placed on KEGG's reference pathway by orthology. The organism may not use every step.

## Further reactions
Succinate semialdehyde <=> Succinate. Succinate semialdehyde + NAD+ + H2O <=> Succinate + NADH + H+ (R00713, EC 1.2.1.16). Catalysed by succinate-semialdehyde dehydrogenase / glutarate-semialdehyde dehydrogenase: BEN71_08215.
Succinate semialdehyde <=> Succinate. Succinate semialdehyde + NADP+ + H2O <=> Succinate + NADPH + H+ (R00714, EC 1.2.1.16, 1.2.1.79). Catalysed by succinate-semialdehyde dehydrogenase / glutarate-semialdehyde dehydrogenase: BEN71_08215.
(S)-3-Hydroxybutanoyl-CoA <=> Acetoacetyl-CoA. (S)-3-Hydroxybutanoyl-CoA + NADP+ <=> Acetoacetyl-CoA + NADPH + H+ (R01976, EC 1.1.1.157). Catalysed by 3-hydroxybutyryl-CoA dehydrogenase: BEN71_13030.
4-Methylcatechol <=> 3-Methyl-cis,cis-hexadienedioate. 4-Methylcatechol + Oxygen <=> 3-Methyl-cis,cis-hexadienedioate (R05299, EC 1.13.11.1). Catalysed by catechol 1,2-dioxygenase: catA.
3-Methyl-cis,cis-hexadienedioate <=> 3-Methylmuconolactone (R09229, EC 5.5.1.1). Catalysed by muconate cycloisomerase: BEN71_06005.
Oxaloacetate <=> Phosphoenolpyruvate. GTP + Oxaloacetate <=> GDP + Phosphoenolpyruvate + CO2 (R00431, EC 4.1.1.32). Catalysed by phosphoenolpyruvate carboxykinase (GTP): BEN71_05455.
Oxaloacetate <=> Phosphoenolpyruvate. ITP + Oxaloacetate <=> IDP + Phosphoenolpyruvate + CO2 (R00726, EC 4.1.1.32). Catalysed by phosphoenolpyruvate carboxykinase (GTP): BEN71_05455.
L-Glutamate <=> L-Glutamine. 2 L-Glutamate + NADP+ <=> L-Glutamine + 2-Oxoglutarate + NADPH + H+ (R00114, EC 1.4.1.13). Catalysed by glutamate synthase (NADPH) large chain: BEN71_17220; glutamate synthase (NADPH) small chain: BEN71_17215.
2-Oxoglutarate <=> Succinyl-CoA. 2-Oxoglutarate + CoA + NAD+ <=> Succinyl-CoA + CO2 + NADH + H+ (R08549, EC 1.2.1.105). Catalysed by 2-oxoglutarate dehydrogenase E1 component: BEN71_13640; dihydrolipoyl dehydrogenase: BEN71_03300, lpdA; 2-oxoglutarate dehydrogenase E2 component (dihydrolipoamide succinyltransferase): BEN71_13635.
4-Aminobutanoate <=> Succinate semialdehyde. 4-Aminobutanoate + Pyruvate <=> Succinate semialdehyde + L-Alanine (R10178, EC 2.6.1.96). Catalysed by 4-aminobutyrate---pyruvate transaminase: BEN71_08205.
L-Glutamate <=> L-Glutamyl-tRNA(Glu). tRNA(Glu) + L-Glutamate + ATP <=> L-Glutamyl-tRNA(Glu) + Diphosphate + AMP (R05578, EC 6.1.1.17). Catalysed by glutamyl-tRNA synthetase: BEN71_17325.
L-Glutamyl-tRNA(Glu) <=> (S)-4-Amino-5-oxopentanoate. L-Glutamyl-tRNA(Glu) + NADPH + H+ <=> (S)-4-Amino-5-oxopentanoate + tRNA(Glu) + NADP+ (R04109, EC 1.2.1.70). Catalysed by glutamyl-tRNA reductase: BEN71_05290.
(S)-4-Amino-5-oxopentanoate <=> 5-Aminolevulinate. 5-Aminolevulinate <=> (S)-4-Amino-5-oxopentanoate (R02272, EC 5.4.3.8). Catalysed by glutamate-1-semialdehyde 2,1-aminomutase: hemL (BEN71_07565).
5-Aminolevulinate <=> Porphobilinogen. 2 5-Aminolevulinate <=> Porphobilinogen + 2 H2O (R00036, EC 4.2.1.24). Catalysed by porphobilinogen synthase: BEN71_14750.
Porphobilinogen <=> Hydroxymethylbilane. 4 Porphobilinogen + H2O <=> Hydroxymethylbilane + 4 Ammonia (R00084, EC 2.5.1.61). Catalysed by hydroxymethylbilane synthase: BEN71_01670.
Hydroxymethylbilane <=> Uroporphyrinogen III. Hydroxymethylbilane <=> Uroporphyrinogen III + H2O (R03165, EC 4.2.1.75). Catalysed by uroporphyrinogen-III synthase: BEN71_01675.
Uroporphyrinogen III <=> Precorrin 2. 2 S-Adenosyl-L-methionine + Uroporphyrinogen III <=> 2 S-Adenosyl-L-homocysteine + Precorrin 2 (R03194, EC 2.1.1.107). Catalysed by uroporphyrin-III C-methyltransferase / precorrin-2 dehydrogenase / sirohydrochlorin ferrochelatase: cobA (BEN71_13995).
Precorrin 2 <=> Sirohydrochlorin. Precorrin 2 + NAD+ <=> Sirohydrochlorin + NADH + H+ (R03947, EC 1.3.1.76). Catalysed by uroporphyrin-III C-methyltransferase / precorrin-2 dehydrogenase / sirohydrochlorin ferrochelatase: cobA.
Isocitrate <=> Glyoxylate. Isocitrate <=> Succinate + Glyoxylate (R00479, EC 4.1.3.1). Catalysed by isocitrate/methylisocitrate lyase: BEN71_14615.
3-Phospho-D-glycerate <=> 3-Phosphonooxypyruvate. 3-Phospho-D-glycerate + NAD+ <=> 3-Phosphonooxypyruvate + NADH + H+ (R01513, EC 1.1.1.95). Catalysed by D-3-phosphoglycerate dehydrogenase / 2-oxoglutarate reductase: BEN71_17115.
D-Ribose 5-phosphate <=> 5-Phospho-alpha-D-ribose 1-diphosphate. ATP + D-Ribose 5-phosphate <=> AMP + 5-Phospho-alpha-D-ribose 1-diphosphate (R01049, EC 2.7.6.1). Catalysed by ribose-phosphate pyrophosphokinase: BEN71_05250, BEN71_14450.
L-Serine <=> O-Acetyl-L-serine. L-Serine + Acetyl-CoA <=> O-Acetyl-L-serine + CoA (R00586, EC 2.3.1.30). Catalysed by serine O-acetyltransferase: BEN71_08395, cysE (BEN71_12510).
Hydrogen sulfide + O-Acetyl-L-serine <=> Acetate + L-Cysteine. O-Acetyl-L-serine + Hydrogen sulfide <=> L-Cysteine + Acetate (R00897, EC 2.5.1.47). Catalysed by cysteine synthase: cysK (BEN71_10670).
L-Serine <=> 5,10-Methylenetetrahydromethanopterin. L-Serine + 5,6,7,8-Tetrahydromethanopterin <=> 5,10-Methylenetetrahydromethanopterin + Glycine + H2O (R09099, EC 2.1.2.1). Catalysed by glycine hydroxymethyltransferase: BEN71_12900.
2-Phospho-D-glycerate <=> 3-Phospho-D-glycerate (R01518, EC 5.4.2.12). Catalysed by 2,3-bisphosphoglycerate-independent phosphoglycerate mutase: BEN71_01960.
alpha-D-Glucose 6-phosphate <=> beta-D-Fructose 6-phosphate (R02740, EC 5.3.1.9). Catalysed by glucose-6-phosphate isomerase: BEN71_18400.
Toluate <=> cis-1,2-Dihydroxy-4-methylcyclohexa-3,5-diene-1-carboxylate. Toluate + Oxygen + NADPH + H+ <=> cis-1,2-Dihydroxy-4-methylcyclohexa-3,5-diene-1-carboxylate + NADP+ (R05291, EC 1.14.12.-). Catalysed by benzoate/toluate 1,2-dioxygenase subunit alpha: benA; benzoate/toluate 1,2-dioxygenase subunit beta: benB; benzoate/toluate 1,2-dioxygenase reductase component: BEN71_06055.
cis-1,2-Dihydroxy-4-methylcyclohexa-3,5-diene-1-carboxylate <=> 4-Methylcatechol. cis-1,2-Dihydroxy-4-methylcyclohexa-3,5-diene-1-carboxylate + NADP+ <=> 4-Methylcatechol + CO2 + NADPH + H+ (R05293, EC 1.3.1.67). Catalysed by dihydroxycyclohexadiene carboxylate dehydrogenase: BEN71_06045.
Benzoate <=> (1R,6S)-1,6-Dihydroxycyclohexa-2,4-diene-1-carboxylate. Benzoate + NADPH + H+ + Oxygen <=> (1R,6S)-1,6-Dihydroxycyclohexa-2,4-diene-1-carboxylate + NADP+ (R05622, EC 1.14.12.10). Catalysed by benzoate/toluate 1,2-dioxygenase subunit alpha: benA; benzoate/toluate 1,2-dioxygenase subunit beta: benB; benzoate/toluate 1,2-dioxygenase reductase component: BEN71_06055.
S-(Hydroxymethyl)glutathione <=> S-Formylglutathione. S-(Hydroxymethyl)glutathione + NAD+ <=> S-Formylglutathione + NADH + H+ (R06983, EC 1.1.1.284). Catalysed by S-(hydroxymethyl)glutathione dehydrogenase / alcohol dehydrogenase: BEN71_09750.
S-Formylglutathione <=> Formate. S-Formylglutathione + H2O <=> Formate + Glutathione (R00527, EC 3.1.2.12). Catalysed by S-formylglutathione hydrolase: fghA (BEN71_04725).
Toluene <=> o-Cresol. Toluene + Oxygen + NADH + H+ <=> o-Cresol + NAD+ + H2O (R03560, EC 1.14.13.243). Catalysed by phenol/toluene 2-monooxygenase (NADH) P3/A3: BEN71_12695; phenol/toluene 2-monooxygenase (NADH) P1/A1: BEN71_12685; phenol/toluene 2-monooxygenase (NADH) P2/A2: BEN71_12690; phenol/toluene 2-monooxygenase (NADH) P4/A4: BEN71_12700; phenol/toluene 2-monooxygenase (NADH) P5/A5: BEN71_12705; phenol/toluene 2-monooxygenase (NADH) P0/A0: BEN71_12680.
o-Cresol <=> 2,3-Dihydroxytoluene. o-Cresol + Oxygen + NADH + H+ <=> 2,3-Dihydroxytoluene + NAD+ + H2O (R03608, EC 1.14.13.243). Catalysed by phenol/toluene 2-monooxygenase (NADH) P3/A3: BEN71_12695; phenol/toluene 2-monooxygenase (NADH) P1/A1: BEN71_12685; phenol/toluene 2-monooxygenase (NADH) P2/A2: BEN71_12690; phenol/toluene 2-monooxygenase (NADH) P4/A4: BEN71_12700; phenol/toluene 2-monooxygenase (NADH) P5/A5: BEN71_12705; phenol/toluene 2-monooxygenase (NADH) P0/A0: BEN71_12680.
D-Gluconic acid <=> 2-Keto-D-gluconic acid. D-Gluconic acid + NADP+ <=> 2-Keto-D-gluconic acid + NADPH + H+ (R01739, EC 1.1.1.215). Catalysed by glyoxylate/hydroxypyruvate/2-ketogluconate reductase: BEN71_12040.
L-Aspartate 4-semialdehyde <=> (2S,4S)-4-Hydroxy-2,3,4,5-tetrahydrodipicolinate. L-Aspartate 4-semialdehyde + Pyruvate <=> (2S,4S)-4-Hydroxy-2,3,4,5-tetrahydrodipicolinate + H2O (R10147, EC 4.3.3.7). Catalysed by 4-hydroxy-tetrahydrodipicolinate synthase: BEN71_18575.
L-2,4-Diaminobutanoate <=> 1,3-Diaminopropane. L-2,4-Diaminobutanoate <=> 1,3-Diaminopropane + CO2 (R07650, EC 4.1.1.86). Catalysed by L-2,4-diaminobutyrate decarboxylase: BEN71_12735.
3-Hydroxypimeloyl-CoA <=> 3-Oxopimeloyl-CoA. 3-Hydroxypimeloyl-CoA + NAD+ <=> 3-Oxopimeloyl-CoA + NADH + H+ (R05305, EC 1.1.1.35). Catalysed by 3-hydroxyacyl-CoA dehydrogenase / enoyl-CoA hydratase / 3-hydroxybutyryl-CoA epimerase: BEN71_15395; 3-hydroxyacyl-CoA dehydrogenase / enoyl-CoA hydratase / 3-hydroxybutyryl-CoA epimerase / enoyl-CoA isomerase: fadB.
3-Oxopimeloyl-CoA <=> Glutaryl-CoA. 3-Oxopimeloyl-CoA + CoA <=> Glutaryl-CoA + Acetyl-CoA (R05586, EC 2.3.1.16). Catalysed by acetyl-CoA acyltransferase: fadA, fadI.
Ammonia <=> L-Glutamine. ATP + L-Glutamate + Ammonia <=> ADP + Orthophosphate + L-Glutamine (R00253, EC 6.3.1.2). Catalysed by glutamine synthetase: glnA (BEN71_07750).
Acrylic acid <=> Acrylamide. Acrylic acid + Ammonia <=> Acrylamide + H2O (R05551, EC 3.5.1.4). Catalysed by amidase: BEN71_09315.
3'-Phosphoadenylyl sulfate <=> Adenylyl sulfate. 3'-Phosphoadenylyl sulfate + H2O <=> Adenylyl sulfate + Orthophosphate (R00508, EC 3.1.3.7). Catalysed by 3'(2'), 5'-bisphosphate nucleotidase: BEN71_09260.
O-Succinyl-L-homoserine + Hydrogen sulfide <=> L-Homocysteine + Succinate (R01288, EC 2.5.1.-). Catalysed by O-succinylhomoserine sulfhydrylase: BEN71_11765.
3-Oxoadipate <=> 3-Oxoadipyl-CoA. Succinyl-CoA + 3-Oxoadipate <=> Succinate + 3-Oxoadipyl-CoA (R02990, EC 2.8.3.6). Catalysed by 3-oxoadipate CoA-transferase, alpha subunit: BEN71_05995; 3-oxoadipate CoA-transferase, beta subunit: BEN71_05990.
Thiosulfate <=> Sulfite. Thiosulfate + Cyanide ion <=> Sulfite + Thiocyanate (R01931, EC 2.8.1.1). Catalysed by thiosulfate/3-mercaptopyruvate sulfurtransferase: BEN71_01135.
D-Glucose 1-phosphate <=> UDP-glucose. UTP + D-Glucose 1-phosphate <=> Diphosphate + UDP-glucose (R00289, EC 2.7.7.9). Catalysed by UTP--glucose-1-phosphate uridylyltransferase: galU (BEN71_18410).
UDP-glucose <=> UDP-glucuronate. UDP-glucose + H2O + 2 NAD+ <=> UDP-glucuronate + 2 NADH + 2 H+ (R00286, EC 1.1.1.22). Catalysed by UDPglucose 6-dehydrogenase: BEN71_03870, BEN71_18405.
O-Phospho-L-serine <=> L-Serine. O-Phospho-L-serine + H2O <=> L-Serine + Orthophosphate (R00582, EC 3.1.3.3). Catalysed by phosphoserine phosphatase: serB (BEN71_01100); phosphoserine / homoserine phosphotransferase: thrH (BEN71_05175).
(R)-Lactate <=> Pyruvate. (R)-Lactate + NAD+ <=> Pyruvate + NADH + H+ (R00704, EC 1.1.1.28). Catalysed by D-lactate dehydrogenase (quinone): BEN71_06265.
Ethanol <=> Acetaldehyde. Ethanol + NADP+ <=> Acetaldehyde + NADPH + H+ (R00746, EC 1.1.1.2). Catalysed by alcohol/geraniol dehydrogenase (NADP+): BEN71_00995.
Ethanol <=> Acetaldehyde. Ethanol + NAD+ <=> Acetaldehyde + NADH + H+ (R00754, EC 1.1.1.1). Catalysed by S-(hydroxymethyl)glutathione dehydrogenase / alcohol dehydrogenase: BEN71_09750; alcohol dehydrogenase: BEN71_11890.
D-Fructose 1-phosphate <=> Glycerone phosphate. D-Fructose 1-phosphate <=> Glycerone phosphate + D-Glyceraldehyde (R02568, EC 4.1.2.13). Catalysed by fructose-bisphosphate aldolase, class II: BEN71_10580.
D-Glucose 1-phosphate <=> alpha-D-Glucose 6-phosphate (R00959, EC 5.4.2.2). Catalysed by phosphomannomutase / phosphoglucomutase: BEN71_14565.
Butanal <=> Butanoyl-CoA. Butanal + CoA + NAD+ <=> Butanoyl-CoA + NADH + H+ (R01172, EC 1.2.1.10, 1.2.1.87). Catalysed by acetaldehyde/propanal dehydrogenase: BEN71_02685.
Pyridoxamine <=> Pyridoxal. Pyridoxamine + H2O + Oxygen <=> Pyridoxal + Ammonia + Hydrogen peroxide (R01710, EC 1.4.3.5). Catalysed by pyridoxamine 5'-phosphate oxidase: pdxH (BEN71_01425).
Pyridoxine <=> Pyridoxal. Pyridoxine + Oxygen <=> Pyridoxal + Hydrogen peroxide (R01711, EC 1.4.3.5). Catalysed by pyridoxamine 5'-phosphate oxidase: pdxH.
L-Homoserine <=> O-Phospho-L-homoserine. ATP + L-Homoserine <=> ADP + O-Phospho-L-homoserine (R01771, EC 2.7.1.39). Catalysed by phosphoserine / homoserine phosphotransferase: thrH; homoserine kinase type II: BEN71_17505.
O-Phospho-L-homoserine <=> L-Threonine. O-Phospho-L-homoserine + H2O <=> L-Threonine + Orthophosphate (R01466, EC 4.2.3.1). Catalysed by threonine synthase: BEN71_01990.
L-Homoserine <=> L-Aspartate 4-semialdehyde. L-Homoserine + NAD+ <=> L-Aspartate 4-semialdehyde + NADH + H+ (R01773, EC 1.1.1.3). Catalysed by homoserine dehydrogenase: BEN71_01995.
L-Homoserine <=> L-Aspartate 4-semialdehyde. L-Homoserine + NADP+ <=> L-Aspartate 4-semialdehyde + NADPH + H+ (R01775, EC 1.1.1.3). Catalysed by homoserine dehydrogenase: BEN71_01995.
L-Homoserine <=> O-Succinyl-L-homoserine. Succinyl-CoA + L-Homoserine <=> CoA + O-Succinyl-L-homoserine (R01777, EC 2.3.1.46). Catalysed by homoserine O-acetyltransferase/O-succinyltransferase: BEN71_03420.
N-Succinyl-LL-2,6-diaminoheptanedioate <=> LL-2,6-Diaminoheptanedioate. N-Succinyl-LL-2,6-diaminoheptanedioate + H2O <=> Succinate + LL-2,6-Diaminoheptanedioate (R02734, EC 3.5.1.18). Catalysed by succinyl-diaminopimelate desuccinylase: BEN71_14855.
LL-2,6-Diaminoheptanedioate <=> meso-2,6-Diaminoheptanedioate (R02735, EC 5.1.1.7). Catalysed by diaminopimelate epimerase: BEN71_05635.
meso-2,6-Diaminoheptanedioate <=> L-Lysine. meso-2,6-Diaminoheptanedioate <=> L-Lysine + CO2 (R00451, EC 4.1.1.20). Catalysed by diaminopimelate decarboxylase: lysA (BEN71_05630).
2-Carboxy-2,5-dihydro-5-oxofuran-2-acetate <=> 2-Oxo-2,3-dihydrofuran-5-acetate. 2-Carboxy-2,5-dihydro-5-oxofuran-2-acetate <=> 2-Oxo-2,3-dihydrofuran-5-acetate + CO2 (R03470, EC 4.1.1.44). Catalysed by 4-carboxymuconolactone decarboxylase: BEN71_06170.
Geraniol <=> Geranial. Geraniol + NADP+ <=> Geranial + NADPH + H+ (R03581, EC 1.1.1.183). Catalysed by alcohol/geraniol dehydrogenase (NADP+): BEN71_00995.
Geranoyl-CoA <=> 3-(4-Methylpent-3-en-1-yl)pent-2-enedioyl-CoA. ATP + Geranoyl-CoA + HCO3- <=> ADP + Orthophosphate + 3-(4-Methylpent-3-en-1-yl)pent-2-enedioyl-CoA (R03494, EC 6.4.1.5). Catalysed by geranyl-CoA carboxylase alpha subunit: BEN71_15675; geranyl-CoA carboxylase beta subunit: BEN71_15690.
3-(4-Methylpent-3-en-1-yl)pent-2-enedioyl-CoA <=> 3-Hydroxy-3-(4-methylpent-3-en-1-yl)glutaryl-CoA. 3-Hydroxy-3-(4-methylpent-3-en-1-yl)glutaryl-CoA <=> 3-(4-Methylpent-3-en-1-yl)pent-2-enedioyl-CoA + H2O (R03493, EC 4.2.1.57). Catalysed by isohexenylglutaconyl-CoA hydratase: BEN71_15680.
7-Methyl-3-oxo-6-octenoyl-CoA <=> 5-Methylhex-4-enoyl-CoA + Acetyl-CoA. 7-Methyl-3-oxo-6-octenoyl-CoA + CoA <=> 5-Methylhex-4-enoyl-CoA + Acetyl-CoA (R08091, EC 2.3.1.16). Catalysed by acetyl-CoA acyltransferase: fadA, fadI.
(2E)-5-Methylhexa-2,4-dienoyl-CoA <=> 3-Hydroxy-5-methylhex-4-enoyl-CoA. (2E)-5-Methylhexa-2,4-dienoyl-CoA + H2O <=> 3-Hydroxy-5-methylhex-4-enoyl-CoA (R08093, EC 4.2.1.17). Catalysed by enoyl-CoA hydratase: BEN71_13040; 3-hydroxyacyl-CoA dehydrogenase / enoyl-CoA hydratase / 3-hydroxybutyryl-CoA epimerase: BEN71_15395; 3-hydroxyacyl-CoA dehydrogenase / enoyl-CoA hydratase / 3-hydroxybutyryl-CoA epimerase / enoyl-CoA isomerase: fadB.
3-Hydroxy-5-methylhex-4-enoyl-CoA <=> 5-Methyl-3-oxo-4-hexenoyl-CoA. 3-Hydroxy-5-methylhex-4-enoyl-CoA + NAD+ <=> 5-Methyl-3-oxo-4-hexenoyl-CoA + NADH + H+ (R08094, EC 1.1.1.35). Catalysed by 3-hydroxyacyl-CoA dehydrogenase / enoyl-CoA hydratase / 3-hydroxybutyryl-CoA epimerase: BEN71_15395; 3-hydroxyacyl-CoA dehydrogenase / enoyl-CoA hydratase / 3-hydroxybutyryl-CoA epimerase / enoyl-CoA isomerase: fadB.
5-Methyl-3-oxo-4-hexenoyl-CoA <=> 3-Methylcrotonyl-CoA. 5-Methyl-3-oxo-4-hexenoyl-CoA + CoA <=> 3-Methylcrotonyl-CoA + Acetyl-CoA (R08095, EC 2.3.1.16). Catalysed by acetyl-CoA acyltransferase: fadA, fadI.
2-Aminoethylphosphonate <=> Phosphonoacetaldehyde. 2-Aminoethylphosphonate + Pyruvate <=> Phosphonoacetaldehyde + L-Alanine (R04152, EC 2.6.1.37). Catalysed by 2-aminoethylphosphonate-pyruvate transaminase: phnW (BEN71_05520).
O-Phospho-L-serine <=> 3-Phosphonooxypyruvate. O-Phospho-L-serine + 2-Oxoglutarate <=> 3-Phosphonooxypyruvate + L-Glutamate (R04173, EC 2.6.1.52). Catalysed by phosphoserine aminotransferase: BEN71_07905.
2,3,4,5-Tetrahydrodipicolinate <=> (2S,4S)-4-Hydroxy-2,3,4,5-tetrahydrodipicolinate. 2,3,4,5-Tetrahydrodipicolinate + NAD+ + H2O <=> (2S,4S)-4-Hydroxy-2,3,4,5-tetrahydrodipicolinate + NADH + H+ (R04198, EC 1.17.1.8). Catalysed by 4-hydroxy-tetrahydrodipicolinate reductase: BEN71_00960, BEN71_12785.
2,3,4,5-Tetrahydrodipicolinate <=> (2S,4S)-4-Hydroxy-2,3,4,5-tetrahydrodipicolinate. 2,3,4,5-Tetrahydrodipicolinate + NADP+ + H2O <=> (2S,4S)-4-Hydroxy-2,3,4,5-tetrahydrodipicolinate + NADPH + H+ (R04199, EC 1.17.1.8). Catalysed by 4-hydroxy-tetrahydrodipicolinate reductase: BEN71_00960, BEN71_12785.
3-Chloro-cis,cis-muconate <=> Protoanemonin. 3-Chloro-cis,cis-muconate <=> Protoanemonin + Hydrochloric acid + CO2 (R05390, EC 5.5.1.1). Catalysed by muconate cycloisomerase: BEN71_06005.
2,3,4,5-Tetrahydrodipicolinate <=> N-Succinyl-2-L-amino-6-oxoheptanedioate. Succinyl-CoA + 2,3,4,5-Tetrahydrodipicolinate + H2O <=> CoA + N-Succinyl-2-L-amino-6-oxoheptanedioate (R04365, EC 2.3.1.117). Catalysed by 2,3,4,5-tetrahydropyridine-2,6-dicarboxylate N-succinyltransferase: dapD (BEN71_13370).
N-Succinyl-LL-2,6-diaminoheptanedioate <=> N-Succinyl-2-L-amino-6-oxoheptanedioate. N-Succinyl-LL-2,6-diaminoheptanedioate + 2-Oxoglutarate <=> N-Succinyl-2-L-amino-6-oxoheptanedioate + L-Glutamate (R04475, EC 2.6.1.17). Catalysed by acetylornithine/N-succinyldiaminopimelate aminotransferase: BEN71_08100; N-succinyldiaminopimelate aminotransferase: dapC (BEN71_08680).
Chloroacetic acid <=> Glycolate. Chloroacetic acid + H2O <=> Glycolate + Hydrochloric acid (R05287, EC 3.8.1.2). Catalysed by 2-haloacid dehalogenase: BEN71_08740.
4-Methylmuconolactone <=> 3-Methyl-cis,cis-hexadienedioate (R05300, EC 5.5.1.1). Catalysed by muconate cycloisomerase: BEN71_06005.
trans-3-Chloro-2-propene-1-ol <=> trans-3-Chloroallyl aldehyde. trans-3-Chloro-2-propene-1-ol + NAD+ <=> trans-3-Chloroallyl aldehyde + NADH + H+ (R05233, EC 1.1.1.1). Catalysed by S-(hydroxymethyl)glutathione dehydrogenase / alcohol dehydrogenase: BEN71_09750; alcohol dehydrogenase: BEN71_11890.
cis-3-Chloro-2-propene-1-ol <=> cis-3-Chloroallyl aldehyde. cis-3-Chloro-2-propene-1-ol + NAD+ <=> cis-3-Chloroallyl aldehyde + NADH + H+ (R05234, EC 1.1.1.1). Catalysed by S-(hydroxymethyl)glutathione dehydrogenase / alcohol dehydrogenase: BEN71_09750; alcohol dehydrogenase: BEN71_11890.
2-Hydroxy-6-oxoocta-2,4,7-trienoate <=> 2-Hydroxy-2,4-pentadienoate + Acrylic acid. 2-Hydroxy-6-oxoocta-2,4,7-trienoate + H2O <=> 2-Hydroxy-2,4-pentadienoate + Acrylic acid (R05362, EC 3.7.1.9). Catalysed by 2-hydroxymuconate-semialdehyde hydrolase: BEN71_02710.
Benzoylacetyl-CoA <=> Benzoyl-CoA. Benzoylacetyl-CoA + CoA <=> Benzoyl-CoA + Acetyl-CoA (R05506, EC 2.3.1.16). Catalysed by acetyl-CoA acyltransferase: fadA, fadI.
3-(2,3-Dihydroxyphenyl)propanoate <=> 2-Hydroxy-6-oxonona-2,4-diene-1,9-dioate. 3-(2,3-Dihydroxyphenyl)propanoate + Oxygen <=> 2-Hydroxy-6-oxonona-2,4-diene-1,9-dioate (R04376, EC 1.13.11.16). Catalysed by 2,3-dihydroxyphenylpropionate 1,2-dioxygenase: BEN71_02755.
3-(3-Hydroxyphenyl)propanoic acid <=> 3-(2,3-Dihydroxyphenyl)propanoate. 3-(3-Hydroxyphenyl)propanoic acid + Oxygen + NADH + H+ <=> 3-(2,3-Dihydroxyphenyl)propanoate + H2O + NAD+ (R06786, EC 1.14.13.127). Catalysed by 3-(3-hydroxy-phenyl)propionate hydroxylase: BEN71_14360.
Phenylpropanoate <=> cis-3-(Carboxy-ethyl)-3,5-cyclo-hexadiene-1,2-diol. Phenylpropanoate + Oxygen + NADH + H+ <=> cis-3-(Carboxy-ethyl)-3,5-cyclo-hexadiene-1,2-diol + NAD+ (R06782, EC 1.14.12.19). Catalysed by 3-phenylpropionate/trans-cinnamate dioxygenase ferredoxin reductase component: BEN71_02760; 3-phenylpropionate/trans-cinnamate dioxygenase subunit alpha: BEN71_02735; 3-phenylpropionate/trans-cinnamate dioxygenase subunit beta: BEN71_02740; 3-phenylpropionate/trans-cinnamate dioxygenase ferredoxin component: BEN71_02745.
4-Chlorocatechol <=> 3-Chloro-cis,cis-muconate. 4-Chlorocatechol + Oxygen <=> 3-Chloro-cis,cis-muconate (R04258, EC 1.13.11.1). Catalysed by catechol 1,2-dioxygenase: catA.
Urea-1-carboxylate <=> CO2. Urea-1-carboxylate + H2O <=> 2 CO2 + 2 Ammonia (R00005, EC 3.5.1.54). Catalysed by allophanate hydrolase: atzF (BEN71_13110).
Trimethylamine N-oxide <=> Trimethylamine. Trimethylamine + NADPH + H+ + Oxygen <=> Trimethylamine N-oxide + NADP+ + H2O (R05623, EC 1.14.13.148). Catalysed by trimethylamine monooxygenase: BEN71_16350.
1-Hydroxymethylnaphthalene <=> 1-Naphthaldehyde. 1-Hydroxymethylnaphthalene + NAD+ <=> 1-Naphthaldehyde + NADH + H+ (R06917, EC 1.1.1.1). Catalysed by S-(hydroxymethyl)glutathione dehydrogenase / alcohol dehydrogenase: BEN71_09750; alcohol dehydrogenase: BEN71_11890.
(2-Naphthyl)methanol <=> 2-Naphthaldehyde. (2-Naphthyl)methanol + NAD+ <=> 2-Naphthaldehyde + NADH + H+ (R06927, EC 1.1.1.1). Catalysed by S-(hydroxymethyl)glutathione dehydrogenase / alcohol dehydrogenase: BEN71_09750; alcohol dehydrogenase: BEN71_11890.
2-Phenylacetamide <=> Phenylacetic acid. 2-Phenylacetamide + H2O <=> Phenylacetic acid + Ammonia (R02540, EC 3.5.1.4). Catalysed by amidase: BEN71_09315.
Thiobenzamide <=> Thiobenzamide S-oxide. Thiobenzamide + Oxygen + NADPH + H+ <=> Thiobenzamide S-oxide + NADP+ + H2O (R07836, EC 1.14.13.-). Catalysed by monooxygenase: BEN71_16510.
Thiobenzamide S-oxide <=> Thiobenzamide S,S-dioxide. Thiobenzamide S-oxide + NADPH + H+ + Oxygen <=> Thiobenzamide S,S-dioxide + NADP+ + H2O (R07837, EC 1.14.13.-). Catalysed by monooxygenase: BEN71_16510.
Benzamide <=> Benzoate. Benzamide + H2O <=> Benzoate + Ammonia (R05590, EC 3.5.1.4). Catalysed by amidase: BEN71_09315.
Trinitrotoluene <=> 4-Hydroxylamino-2,6-dinitrotoluene. Trinitrotoluene + 2 NADPH + 2 H+ <=> 4-Hydroxylamino-2,6-dinitrotoluene + 2 NADP+ + H2O (R08014, EC 1.-.-.-). Catalysed by nitroreductase / dihydropteridine reductase: BEN71_10750.
Trinitrotoluene <=> 4-Hydroxylamino-2,6-dinitrotoluene. Trinitrotoluene + 2 NADH + 2 H+ <=> 4-Hydroxylamino-2,6-dinitrotoluene + 2 NAD+ + H2O (R08017, EC 1.-.-.-). Catalysed by nitroreductase / dihydropteridine reductase: BEN71_10750.
Trinitrotoluene <=> 2-Hydroxylamino-4,6-dinitrotoluene. Trinitrotoluene + 2 NADH + 2 H+ <=> 2-Hydroxylamino-4,6-dinitrotoluene + 2 NAD+ + H2O (R08042, EC 1.-.-.-). Catalysed by nitroreductase / dihydropteridine reductase: BEN71_10750.
Nerol <=> cis-Citral. Nerol + NADP+ <=> cis-Citral + NADPH + H+ (R08083, EC 1.1.1.183). Catalysed by alcohol/geraniol dehydrogenase (NADP+): BEN71_00995.
Links (R)-(+)-Citronellal and Citronellate. (R)-(+)-Citronellal + NAD+ + H2O <=> Citronellate + NADH + H+ (R08087, EC 1.2.1.-). Catalysed by citronellol/citronellal dehydrogenase: BEN71_15695; citronellol/citronellal dehydrogenase: BEN71_07945.
Citronellate <=> Citronellyl-CoA. Citronellate + CoA + ATP <=> Citronellyl-CoA + AMP + Diphosphate (R08088, EC 6.2.1.-). Catalysed by citronellyl-CoA synthetase: BEN71_02660.
Citronellyl-CoA <=> Geranoyl-CoA. Citronellyl-CoA + Acceptor <=> Geranoyl-CoA + Reduced acceptor (R08089, EC 1.3.99.-). Catalysed by citronellyl-CoA dehydrogenase: BEN71_15685.
Links (S)-(-)-Citronellal and Citronellate. (S)-(-)-Citronellal + NAD+ + H2O <=> Citronellate + NADH + H+ (R08096, EC 1.2.1.-). Catalysed by citronellol/citronellal dehydrogenase: BEN71_15695; citronellol/citronellal dehydrogenase: BEN71_07945.
2-Fluorobenzoate <=> 2-Fluorocyclohexadiene-cis,cis-1,2-diol-1-carboxylate. 2-Fluorobenzoate + NADH + H+ + Oxygen <=> 2-Fluorocyclohexadiene-cis,cis-1,2-diol-1-carboxylate + NAD+ (R08100, EC 1.14.12.10). Catalysed by benzoate/toluate 1,2-dioxygenase subunit alpha: benA; benzoate/toluate 1,2-dioxygenase subunit beta: benB; benzoate/toluate 1,2-dioxygenase reductase component: BEN71_06055.
2-Fluorobenzoate <=> 6-Fluorocyclohexadiene-cis,cis-1,2-diol-1-carboxylate. 2-Fluorobenzoate + NADH + H+ + Oxygen <=> 6-Fluorocyclohexadiene-cis,cis-1,2-diol-1-carboxylate + NAD+ (R08101, EC 1.14.12.10). Catalysed by benzoate/toluate 1,2-dioxygenase subunit alpha: benA; benzoate/toluate 1,2-dioxygenase subunit beta: benB; benzoate/toluate 1,2-dioxygenase reductase component: BEN71_06055.
3-Fluorocatechol <=> 2-Fluoro-cis,cis-muconate. 3-Fluorocatechol + Oxygen <=> 2-Fluoro-cis,cis-muconate (R08114, EC 1.13.11.1). Catalysed by catechol 1,2-dioxygenase: catA.
4-Fluorocatechol <=> 3-Fluoro-cis,cis-muconate. 4-Fluorocatechol + Oxygen <=> 3-Fluoro-cis,cis-muconate (R08115, EC 1.13.11.1). Catalysed by catechol 1,2-dioxygenase: catA.
3-Fluoro-cis,cis-muconate <=> 4-Fluoromuconolactone (R08116, EC 5.5.1.1). Catalysed by muconate cycloisomerase: BEN71_06005.
3-Fluorobenzoate <=> 3-Fluorocyclohexadiene-cis,cis-1,2-diol-1-carboxylate. 3-Fluorobenzoate + NADH + Oxygen + H+ <=> 3-Fluorocyclohexadiene-cis,cis-1,2-diol-1-carboxylate + NAD+ (R08108, EC 1.14.12.10). Catalysed by benzoate/toluate 1,2-dioxygenase subunit alpha: benA; benzoate/toluate 1,2-dioxygenase subunit beta: benB; benzoate/toluate 1,2-dioxygenase reductase component: BEN71_06055.
3-Fluorocyclohexadiene-cis,cis-1,2-diol-1-carboxylate <=> 3-Fluorocatechol. 3-Fluorocyclohexadiene-cis,cis-1,2-diol-1-carboxylate + NAD+ <=> 3-Fluorocatechol + NADH + CO2 + H+ (R08111, EC 1.3.1.25). Catalysed by dihydroxycyclohexadiene carboxylate dehydrogenase: BEN71_06045.
3-Fluorobenzoate <=> 5-Fluorocyclohexadiene-cis,cis-1,2-diol-1-carboxylate. 3-Fluorobenzoate + NADH + H+ + Oxygen <=> 5-Fluorocyclohexadiene-cis,cis-1,2-diol-1-carboxylate + NAD+ (R08109, EC 1.14.12.10). Catalysed by benzoate/toluate 1,2-dioxygenase subunit alpha: benA; benzoate/toluate 1,2-dioxygenase subunit beta: benB; benzoate/toluate 1,2-dioxygenase reductase component: BEN71_06055.
5-Fluorocyclohexadiene-cis,cis-1,2-diol-1-carboxylate <=> 4-Fluorocatechol. 5-Fluorocyclohexadiene-cis,cis-1,2-diol-1-carboxylate + NAD+ <=> 4-Fluorocatechol + NADH + CO2 + H+ (R08112, EC 1.3.1.25). Catalysed by dihydroxycyclohexadiene carboxylate dehydrogenase: BEN71_06045.
4-Fluorobenzoate <=> 4-Fluorocyclohexadiene-cis,cis-1,2-diol-1-carboxylate. 4-Fluorobenzoate + NADH + H+ + Oxygen <=> 4-Fluorocyclohexadiene-cis,cis-1,2-diol-1-carboxylate + NAD+ (R08110, EC 1.14.12.10). Catalysed by benzoate/toluate 1,2-dioxygenase subunit alpha: benA; benzoate/toluate 1,2-dioxygenase subunit beta: benB; benzoate/toluate 1,2-dioxygenase reductase component: BEN71_06055.
4-Fluorocyclohexadiene-cis,cis-1,2-diol-1-carboxylate <=> 4-Fluorocatechol. 4-Fluorocyclohexadiene-cis,cis-1,2-diol-1-carboxylate + NAD+ <=> 4-Fluorocatechol + NADH + CO2 + H+ (R08113, EC 1.3.1.25). Catalysed by dihydroxycyclohexadiene carboxylate dehydrogenase: BEN71_06045.
Tetrachlorocatechol <=> Tetrachloro-cis,cis-muconate. Tetrachlorocatechol + Oxygen <=> Tetrachloro-cis,cis-muconate (R09134, EC 1.13.11.1). Catalysed by catechol 1,2-dioxygenase: catA.
Links beta-Citronellol and (R)-(+)-Citronellal. beta-Citronellol + NAD+ <=> (R)-(+)-Citronellal + NADH + H+ (R10125, EC 1.1.1.-). Catalysed by citronellol/citronellal dehydrogenase: BEN71_15695; citronellol/citronellal dehydrogenase: BEN71_07945.
Links (-)-Citronellol and (S)-(-)-Citronellal. (-)-Citronellol + NAD+ <=> (S)-(-)-Citronellal + NADH + H+ (R10126, EC 1.1.1.-). Catalysed by citronellol/citronellal dehydrogenase: BEN71_15695; citronellol/citronellal dehydrogenase: BEN71_07945.
Methanesulfonic acid <=> Sulfite. Methanesulfonic acid + Reduced FMN + Oxygen <=> FMN + Sulfite + H2O + Formaldehyde (R10206, EC 1.14.14.34, 1.14.14.5). Catalysed by FMN reductase: msuE (BEN71_18145); alkanesulfonate monooxygenase: ssuD (BEN71_18675).
2-Aminoethylphosphonate <=> Phosphonoacetaldehyde. 2-Aminoethylphosphonate + Oxygen + H2O <=> Phosphonoacetaldehyde + Ammonia + Hydrogen peroxide (R13389, EC 1.5.3.27). Catalysed by 2-(methylaminoethyl)phosphonate oxidase: BEN71_05515.
3,24-Dioxocholest-4-en-26-oyl-CoA <=> 3-Oxochol-4-en-24-oyl-CoA. 3,24-Dioxocholest-4-en-26-oyl-CoA + CoA <=> 3-Oxochol-4-en-24-oyl-CoA + Propanoyl-CoA (R13467, EC 2.3.1.16). Catalysed by acetyl-CoA acyltransferase: fadA, fadI.
3,22-Dioxochol-4-en-24-oyl-CoA <=> 3-Oxopregnene-20-carboxyl-CoA. 3,22-Dioxochol-4-en-24-oyl-CoA + CoA <=> 3-Oxopregnene-20-carboxyl-CoA + Acetyl-CoA (R13471, EC 2.3.1.16). Catalysed by acetyl-CoA acyltransferase: fadA, fadI.
3-[(3aS,4S,5R,7aS)-5-Hydroxy-7a-methyl-1-oxooctahydro-1H-inden-4-yl]-3-oxopropanoyl-CoA <=> (3aS,4S,5R,7aS)-5-Hydroxy-7a-methyl-1-oxooctahydro-1H-indene-4-carboxyl-CoA + Acetyl-CoA. 3-[(3aS,4S,5R,7aS)-5-Hydroxy-7a-methyl-1-oxooctahydro-1H-inden-4-yl]-3-oxopropanoyl-CoA + CoA <=> (3aS,4S,5R,7aS)-5-Hydroxy-7a-methyl-1-oxooctahydro-1H-indene-4-carboxyl-CoA + Acetyl-CoA (R13479, EC 2.3.1.16). Catalysed by acetyl-CoA acyltransferase: fadA, fadI.
9-Carboxy-6-methyl-3,7-dioxononanoyl-CoA <=> 7-Carboxy-4-methyl-5-oxoheptanoyl-CoA. 9-Carboxy-6-methyl-3,7-dioxononanoyl-CoA + CoA <=> 7-Carboxy-4-methyl-5-oxoheptanoyl-CoA + Acetyl-CoA (R13483, EC 2.3.1.16). Catalysed by acetyl-CoA acyltransferase: fadA, fadI.
Guanidine <=> Carboxyguanidine. ATP + Guanidine + HCO3- <=> ADP + Orthophosphate + Carboxyguanidine (R13626, EC 6.3.4.26). Catalysed by urea/guanidine carboxylase: uca (BEN71_13130).
Carboxyguanidine <=> Urea-1-carboxylate. Carboxyguanidine + H2O <=> Urea-1-carboxylate + Ammonia (R13628, EC 3.5.1.140). Catalysed by carboxyguanidine deiminase: BEN71_13140; carboxyguanidine deiminase: BEN71_13135.

## Other genes on the map
BEN71_15415: CoA transferase [K01796; EC 5.1.99.4]
fdx (BEN71_09485): ISC system 2Fe-2S type ferredoxin [K04755]
sfnG (BEN71_18150): dimethyl sulfone monooxygenase SfnG [K17228; EC 1.14.14.35]

## Modules complete in this genome
Pentose phosphate pathway, non-oxidative phase, fructose-6P => ribose-5P (M00007)
Assimilatory sulfate reduction, sulfate => H2S (M00176)
Benzene degradation, benzene => catechol (M00548)
Benzoate degradation, benzoate => catechol / methylbenzoate => methylcatechol (M00551)
Catechol ortho-cleavage, catechol => 3-oxoadipate (M00568)
Phosphate acetyltransferase-acetate kinase pathway, acetyl-CoA => acetate (M00579)
CAM (Crassulacean acid metabolism), dark (M00168)
Methylcitrate cycle (M00982)

## Related pathways
Glycolysis / Gluconeogenesis; Citrate cycle (TCA cycle); Pentose phosphate pathway; Fructose and mannose metabolism; Ascorbate and aldarate metabolism; Purine metabolism; Glycine, serine and threonine metabolism; Lysine biosynthesis; Lysine degradation; Tyrosine metabolism; Phenylalanine metabolism; Chlorocyclohexane and chlorobenzene degradation; Benzoate degradation; Fluorobenzoate degradation; Phosphonate and phosphinate metabolism; Inositol phosphate metabolism; Pyruvate metabolism; Dioxin degradation; Xylene degradation; Toluene degradation; Chloroalkane and chloroalkene degradation; Naphthalene degradation; Aminobenzoate degradation; Glyoxylate and dicarboxylate metabolism; Nitrotoluene degradation; Styrene degradation; Methane metabolism; Carbon fixation by Calvin cycle; Other carbon fixation pathways; Vitamin B6 metabolism; Nicotinate and nicotinamide metabolism; Atrazine degradation; Limonene degradation; Pinene, camphor and geraniol degradation; Nitrogen metabolism; Sulfur metabolism; Caprolactam degradation
